One subsystem of EMBL GEMs Lactobacillus antri DSM 16041, a genome-scale metabolic model of Lactobacillus antri DSM 16041: 10 reactions and 4 genes.
The model file names no subsystems; reactions are grouped by the subsystem or pathway that their identifiers have in BiGG, VMH, KEGG or MetaCyc, so a group may be only a fragment of its pathway.

1. Indole 3 pyruvate decarboxylase, EC 4.1.1.74
   H+ + Indolepyruvate ⇌ CO2 + Indole 3 acetaldehyde  (cytosol)

2. Phenylalanine transaminase, EC 2.6.1.9
   2-Oxoglutarate + L-Phenylalanine ⇌ L-Glutamate + Phenylpyruvate  (cytosol)
   Genes: WP_040458887.1

3. Tyrosine transaminase, EC 2.6.1.1, 2.6.1.5, 2.6.1.57
   2-Oxoglutarate + L-Tyrosine ⇌ 3-(4-Hydroxyphenyl)pyruvate + L-Glutamate  (cytosol)
   Genes: WP_040458887.1

4. Indolepyruvate ferredoxin oxidoreductase (phenylpyvurate)
   CoA + Phenylpyruvate + Ferredoxin (oxidized form 4:2) ⇌ CO2 + H+ + Phenylacetyl-CoA + Ferredoxin (reduced form 4:2)  (cytosol)

5. Shikimate dehydrogenase, EC 1.1.1.282
   3-Dehydroshikimate + H+ + NADPH ⇌ NADP+ + Shikimate  (cytosol)

6. Shikimate kinase, EC 2.7.1.71
   ATP + Shikimate → ADP + H+ + Shikimate 5-phosphate  (cytosol)
   Genes: WP_007123212.1

7. 3-phosphoshikimate 1-carboxyvinyltransferase, EC 2.5.1.19
   Phosphoenolpyruvate + Shikimate 5-phosphate ⇌ 5-O-(1-Carboxyvinyl)-3-phosphoshikimate + Phosphate  (cytosol)
   Genes: WP_007123213.1

8. Chorismate synthase, EC 4.2.3.5
   5-O-(1-Carboxyvinyl)-3-phosphoshikimate → Chorismate + Phosphate  (cytosol)
   Genes: WP_007123214.1

9. Chorismate mutase, EC 5.4.99.5
   Chorismate → Prephenate  (cytosol)

10. Prephenate dehydrogenase, EC 1.3.1.12
   NAD+ + Prephenate → 3-(4-Hydroxyphenyl)pyruvate + CO2 + NADH  (cytosol)
   Genes: WP_007123213.1

Subsystem: Tyrosine, Tryptophan, and Phenylalanine Metabolism